EMBL GEMs Helicobacter rodentium ATCC 700285: Valine, leucine, and isoleucine metabolism
Organism: Helicobacter rodentium ATCC 700285
15 reactions and 10 genes.
The model file names no subsystems; reactions are grouped by the subsystem or pathway that their identifiers have in BiGG, VMH, KEGG or MetaCyc, so a group may be only a fragment of its pathway.

1. Acetolactate synthase, EC 2.2.1.6
   H+ + 2 Pyruvate -> (S)-2-Acetolactate + CO2  (cytosol)
   Genes: ilvN and BS85_RS0108805

2. Ketol-acid reductoisomerase (2,3-dihydroxy-3-methylbutanoate), EC 1.1.1.86
   (R)-2,3-Dihydroxy-3-methylbutanoate + NADP+ <-> (S)-2-Acetolactate + H+ + NADPH  (cytosol)
   Genes: ilvC

3. Dihydroxy-acid dehydratase (2,3-dihydroxy-3-methylbutanoate), EC 4.2.1.9
   (R)-2,3-Dihydroxy-3-methylbutanoate -> 3-Methyl-2-oxobutanoate + H2O  (cytosol)
   Genes: ilvD

4. 2-isopropylmalate synthase, EC 2.3.3.13
   3-Methyl-2-oxobutanoate + Acetyl-CoA + H2O -> 3-Carboxy-3-hydroxy-4-methylpentanoate + CoA + H+  (cytosol)
   Genes: BS85_RS0104710

5. 2-isopropylmalate hydratase, EC 4.2.1.33
   2-Isopropylmaleate + H2O <-> 3-Carboxy-3-hydroxy-4-methylpentanoate  (cytosol)
   Genes: BS85_RS0102255 and BS85_RS0107350

6. Valine transaminase, EC 2.6.1.6
   2-Oxoglutarate + L-Valine <-> 3-Methyl-2-oxobutanoate + L-Glutamate  (cytosol)
   Genes: BS85_RS0107125

7. Isoleucine transaminase, EC 2.6.1.42
   2-Oxoglutarate + L-Isoleucine <-> (S)-3-Methyl-2-oxopentanoate + L-Glutamate  (cytosol)
   Genes: BS85_RS0107125

8. Leucine transaminase (irreversible), EC 2.6.1.67
   4-Methyl-2-oxopentanoate + L-Glutamate -> 2-Oxoglutarate + L-Leucine  (cytosol)
   Genes: BS85_RS0107125

9. 3-isopropylmalate dehydrogenase, EC 1.1.1.85
   3-Carboxy-2-hydroxy-4-methylpentanoate + NAD+ -> 3-Carboxy-4-methyl-2-oxopentanoate + H+ + NADH  (cytosol)
   Genes: leuB

10. 2-Oxo-4-methyl-3-carboxypentanoate decarboxylation, EC 1.1.1.85
   3-Carboxy-4-methyl-2-oxopentanoate + H+ -> 4-Methyl-2-oxopentanoate + CO2  (cytosol)
   Genes: leuB (can also be spontaneous)

11. 3-isopropylmalate dehydratase, EC 4.2.1.33
   3-Carboxy-2-hydroxy-4-methylpentanoate <-> 2-Isopropylmaleate + H2O  (cytosol)
   Genes: BS85_RS0102255 and BS85_RS0107350

12. L-threonine deaminase, EC 4.3.1.19
   L-Threonine -> 2-Oxobutanoate + Ammonium  (cytosol)
   Genes: ilvA

13. 2-aceto-2-hydroxybutanoate synthase, EC 2.2.1.6
   2-Oxobutanoate + H+ + Pyruvate -> (S)-2-Aceto-2-hydroxybutanoate + CO2  (cytosol)
   Genes: ilvN and BS85_RS0108805

14. Ketol-acid reductoisomerase (2-Acetolactate), EC 1.1.1.86
   (S)-2-Aceto-2-hydroxybutanoate + H+ + NADPH <-> (R)-2,3-Dihydroxy-3-methylpentanoate + NADP+  (cytosol)
   Genes: ilvC

15. Dihydroxy-acid dehydratase (2,3-dihydroxy-3-methylpentanoate), EC 4.2.1.9
   (R)-2,3-Dihydroxy-3-methylpentanoate -> (S)-3-Methyl-2-oxopentanoate + H2O  (cytosol)
   Genes: ilvD